beta-Alanine metabolism - Enterobacter sp. E20
KEGG pathway enx00410
Organism: Enterobacter sp. E20 (Prokaryotes > Bacteria > Enterobacteria > Enterobacter)
Projected from a reference pathway through KEGG orthologs, so not all of it need apply to this organism.
Only part of this genome's gene assignments is listed here.
Class: Metabolism > Metabolism of other amino acids

## Reactions
Propenoyl-CoA <=> 3-Hydroxypropionyl-CoA. 3-Hydroxypropionyl-CoA <=> Propenoyl-CoA + H2O (R03045, EC 4.2.1.17). Catalysed by enoyl-CoA hydratase: NI40_010455; 3-hydroxyacyl-CoA dehydrogenase / enoyl-CoA hydratase / 3-hydroxybutyryl-CoA epimerase: fadJ (NI40_015835); 3-hydroxyacyl-CoA dehydrogenase / enoyl-CoA hydratase / 3-hydroxybutyryl-CoA epimerase / enoyl-CoA isomerase: fadB (NI40_021180).
beta-Alanine <=> 3-Oxopropanoate. beta-Alanine + 2-Oxoglutarate <=> 3-Oxopropanoate + L-Glutamate (R00908, EC 2.6.1.19). Catalysed by 4-aminobutyrate aminotransferase: NI40_001265.
beta-Alanine => Pantothenate. ATP + (R)-Pantoate + beta-Alanine <=> AMP + Diphosphate + Pantothenate (R02473, EC 6.3.2.1). Catalysed by pantoate--beta-alanine ligase: panC (NI40_003730).
3-Ureidopropionate <=> beta-Alanine. 3-Ureidopropionate + H2O <=> beta-Alanine + CO2 + Ammonia (R00905, EC 3.5.1.6). Catalysed by beta-ureidopropionase / N-carbamoyl-L-amino-acid hydrolase: NI40_011705.
3-Aminopropanal => beta-Alanine. 3-Aminopropanal + NAD+ + H2O <=> beta-Alanine + NADH + H+ (R00904, EC 1.2.1.3). Catalysed by aldehyde dehydrogenase (NAD+): NI40_002755.
4-Aminobutyraldehyde => 4-Aminobutanoate. 4-Aminobutyraldehyde + NAD+ + H2O <=> 4-Aminobutanoate + NADH + H+ (R02549, EC 1.2.1.3). Catalysed by aldehyde dehydrogenase (NAD+): NI40_002755.
1,3-Diaminopropane => 3-Aminopropanal. 1,3-Diaminopropane + Oxygen + H2O <=> 3-Aminopropanal + Ammonia + Hydrogen peroxide (R03139, EC 1.4.3.21). Catalysed by primary-amine oxidase: tynA (NI40_010420).
